1263756.3 (emmamglass/PATHGENN): genome-scale metabolic model of Mycoplasmoides pneumoniae 54089
File 1263756.3.sbml in the GitHub repository emmamglass/PATHGENN.

The model has 479 reactions, 533 metabolites and 147 genes. Metabolites by compartment: cytosol 494, extracellular 39.
The model file names no subsystems; reactions are grouped by the subsystem or pathway that their identifiers have in BiGG, VMH, KEGG or MetaCyc, so a group may be only a fragment of its pathway.

Subsystems (reactions, genes):
- Reactions with no subsystem: 60, 20
- Exchange and demand reactions: 50, 0
- Purine metabolism: 48, 20
- Pyrimidine metabolism: 46, 18
- Transport: 36, 0
- Glycolysis / Gluconeogenesis: 20, 16
- Nicotinate and nicotinamide metabolism: 13, 8
- One carbon pool by folate: 11, 6
- Fatty acid elongation: 9, 1
- Drug metabolism - other enzymes: 8, 5
- Arginine and proline metabolism: 7, 6
- Fructose and mannose metabolism: 7, 10
- Thiamine metabolism: 7, 3
- Phenylalanine metabolism: 6, 5
- Galactose metabolism: 6, 3
- Pentose and glucuronate interconversions: 6, 4
- Pentose phosphate pathway: 6, 5
- Pantothenate and CoA biosynthesis: 6, 1
- Phenylalanine, tyrosine and tryptophan biosynthesis: 5, 2
- Methane metabolism: 5, 6
- Glycerophospholipid metabolism: 5, 5
- Glycerolipid metabolism: 5, 3
- Glycine, serine and threonine metabolism: 4, 5
- Riboflavin metabolism: 4, 5
- Alanine, aspartate and glutamate metabolism: 4, 1
- Propanoate metabolism: 3, 3
- Selenocompound metabolism: 3, 6
- Ubiquinone and other terpenoid-quinone biosynthesis: 3, 2
- Cysteine and methionine metabolism: 3, 3
- Glutathione metabolism: 3, 2
- Pyruvate metabolism: 3, 3
- Carbon fixation in photosynthetic organisms: 3, 2
- Aminobenzoate degradation: 3, 1
- Sulfur metabolism: 3, 2
- Drug metabolism - cytochrome P450: 3, 1
- Porphyrin and chlorophyll metabolism: 3, 2
- Valine, leucine and isoleucine degradation: 3, 1
- superpathway of phospholipid biosynthesis I (bacteria): 3, 0
- Lipoic acid metabolism: 2, 1
- Taurine and hypotaurine metabolism: 2, 2
- Aminoacyl-tRNA biosynthesis: 2, 3
- Chloroalkane and chloroalkene degradation: 2, 2
- Naphthalene degradation: 2, 1
- Fatty Acid Degradation: 2, 2
- Tyrosine metabolism: 2, 1
- Lysine biosynthesis: 2, 1
- Nitrogen metabolism: 2, 2
- Cyanoamino acid metabolism: 2, 0
- 2'-deoxy-alpha-D-ribose 1-phosphate degradation: 2, 0
- Citrate cycle (TCA cycle): 1, 1
- molybdenum cofactor biosynthesis: 1, 2
- N-Glycan biosynthesis: 1, 1
- Terpenoid backbone biosynthesis: 1, 1
- pyruvate fermentation to acetate and lactate I: 1, 4
- Glyoxylate and dicarboxylate metabolism: 1, 1
- superpathway of cytosolic glycolysis (plants), pyruvate dehydrogenase and TCA cycle: 1, 1
- Biosynthesis of ansamycins: 1, 1
- Styrene degradation: 1, 1
- Tryptophan metabolism: 1, 1
- Ascorbate and aldarate metabolism: 1, 3
- Metabolism of xenobiotics by cytochrome P450: 1, 1
- Retinol metabolism: 1, 1
- Vitamin B6 metabolism: 1, 1
- glycerol degradation V: 1, 1
- beta-Alanine metabolism: 1, 1
- unsaturated, even numbered fatty acid beta-oxidation: 1, 1
- Starch and sucrose metabolism: 1, 1
- Peptidoglycan biosynthesis: 1, 1
- Sphingolipid metabolism: 1, 1
- 4-coumarate degradation (anaerobic): 1, 0
- formaldehyde assimilation I (serine pathway): 1, 0
- C4 photosynthetic carbon assimilation cycle, NAD-ME type: 1, 0
- 2-amino-3-carboxymuconate semialdehyde degradation to glutaryl-CoA: 1, 0
- 2-deoxy-D-ribose degradation I: 1, 0
- anaerobic aromatic compound degradation (Thauera aromatica): 1, 0
- Tropane, piperidine and pyridine alkaloid biosynthesis: 1, 0
- iron reduction and absorption: 1, 0
- hydrogen sulfide biosynthesis II (mammalian): 1, 0
- Fatty acid biosynthesis: 1, 0
- L-lysine degradation IX: 1, 0
- sedoheptulose bisphosphate bypass: 1, 0
- superpathway of bacteriochlorophyll a biosynthesis: 1, 0
- oxygenic photosynthesis: 1, 0

Biomass reaction Biomass Reaction: 0.4 Protein biosynthesis + 0.15 RNA transcription + 0.05 DNA replication + 0.05 Lipid + 0.2 Cofactor Pool + 20 H2O + 20 ATP => Biomass + 20 ADP + 20 Phosphate